Path2Models BMID000000140774: Cyanoamino acid metabolism
Organism: Enterobacter cloacae subsp. cloacae (strain ATCC 13047 / DSM 30054 / NBRC 13535 / NCDC 279-56)
10 reactions and 9 genes.
The model assigns no subsystems; reactions are grouped by the KEGG pathway of their KEGG reaction, so a group may be only a fragment of its pathway. Arrows are two-way because the pipeline did not curate directions.

reaction | equation | compartment | EC | gene rule | PMID
5,10-Methylenetetrahydrofolate:glycine hydroxymethyltransferase | (6R)-5,10-methylenetetrahydrofolate + H2O + glycine <=> L-serine + (6S)-5,6,7,8-tetrahydrofolate | intracellular | 2.1.2.1 | ECL_03888 or ECL_04232 | -
(5-Glutamyl)-peptide:amino-acid 5-glutamyltransferase | H2O + gamma-Glutamyl-beta-cyanoalanine <=> H(+) + 3-cyano-L-alaninate + L-glutamate | intracellular | 2.3.2.2 | ECL_01051 or ECL_04805 | -
gamma-Glutamyl-beta-aminopropiononitrile amidohydrolase | H2O + gamma-glutamyl-beta-aminopropiononitrile <=> β-aminopropionitrile + L-glutamate | intracellular | 2.3.2.2 | ECL_01051 or ECL_04805 | -
RXN-5341.c | H2O + linamarin <=> beta-D-glucose + 2-hydroxy-2-methylpropanenitrile | intracellular | 3.2.1.21 | ECL_02390 or ECL_03442 | -
RXN-9674.c | beta-D-glucose + (2R)-2-hydroxy-2-methylbutanenitrile <=> lotaustralin + H2O | intracellular | 3.2.1.21 | ECL_02390 or ECL_03442 | -
RXN-9588.c | H2O + dhurrin <=> beta-D-glucose + (S)-4-hydroxymandelonitrile | intracellular | 3.2.1.-, 3.2.1.21 | ECL_02390 or ECL_03442 | -
amygdalin beta-glucosidase | H2O + (R)-amygdalin <=> (R)-prunasin + D-glucopyranose | intracellular | 3.2.1.117, 3.2.1.21 | ECL_02390 or ECL_03442 | -
(R)-Prunasin beta-D-glucohydrolase | H2O + (R)-prunasin <=> mandelonitrile + D-glucopyranose | intracellular | 3.2.1.118, 3.2.1.21 | ECL_02390 or ECL_03442 | -
L-aspartate:ammonia ligase (AMP-forming) | H(+) + diphosphate(3-) + AMP + L-asparagine zwitterion <=> NH4(+) + ATP + L-aspartate(1-) | intracellular | 6.3.1.1, 6.3.5.4 | ECL_05137 or ECL_02465 or ECL_03041 | -
L-Asparagine amidohydrolase | NH4(+) + L-aspartate(1-) <=> L-asparagine zwitterion + H2O | intracellular | 3.5.1.1, 3.5.1.38, 3.5.5.4 | ECL_02465 or ECL_03041 or ECL_05137 | -